One subsystem of Lactobacillus plantarum strain FlyG20.1.4 (Tjmoutinho/Lactobacillus), a genome-scale metabolic model of Lactiplantibacillus plantarum: 8 reactions and 10 genes.
The model file names no subsystems; reactions are grouped by the subsystem or pathway that their identifiers have in BiGG, VMH, KEGG or MetaCyc, so a group may be only a fragment of its pathway.

- H2O + Nicotinamide -> NH3 + Niacin in the cytosol. Nicotinamide amidohydrolase (EC 3.5.1.19, 3.5.1.4), encoded by 1590_._608_._peg_._1834.
- PPi + Nicotinate ribonucleotide <-> PRPP + Niacin in the cytosol. Nicotinate D-ribonucleotide:diphosphate phosphoribosyltransferase (EC 2.4.2.11), encoded by 1590_._608_._peg_._1318 or 1590_._608_._peg_._3170 or 1590_._608_._peg_._3171.
- H+ + PRPP + Quinolinate -> CO2 + PPi + Nicotinate ribonucleotide in the cytosol. Nicotinate-nucleotide:pyrophosphate phosphoribosyltransferase (carboxylating) (EC 2.4.2.19), encoded by 1590_._608_._peg_._2881.
- ATP + Nicotinate ribonucleotide <-> PPi + Deamido-NAD in the cytosol. ATP:nicotinamide-nucleotide adenylyltransferase (EC 2.7.7.1, 2.7.7.18), encoded by 1590_._608_._peg_._659 or 1590_._608_._peg_._659.
- ATP + NH3 + Deamido-NAD -> NAD + PPi + AMP + 2 H+ in the cytosol. deamido-NAD+:ammonia ligase (AMP-forming) (EC 6.3.1.5, 6.3.5.1), encoded by 1590_._608_._peg_._1319.
- ATP + N-Ribosylnicotinamide <-> ADP + H+ + Nicotinamide ribonucleotide in the cytosol. ATP:N-ribosylnicotinamide 5'-phosphotransferase (EC 2.7.1.22), encoded by 1590_._608_._peg_._1538 or 1590_._608_._peg_._48.
- ATP + Nicotinamide ribonucleotide <-> NAD + PPi in the cytosol. ATP:nicotinamide-nucleotide adenylyltransferase (EC 2.7.7.1, 2.7.7.18), encoded by 1590_._608_._peg_._659.
- ATP + NAD <-> NADP + ADP + H+ in the cytosol. ATP:NAD+ 2'-phosphotransferase (EC 2.7.1.23), encoded by 1590_._608_._peg_._1236.

Subsystem: Nicotinate and nicotinamide metabolism